Valine, leucine and isoleucine degradation in Limosilactobacillus fermentum
Subsystem of Lactobacillus fermentum NB-22 (Tjmoutinho/Lactobacillus), a genome-scale metabolic model of Limosilactobacillus fermentum. It holds 6 reactions and 4 genes.
The model file names no subsystems; reactions are grouped by the subsystem or pathway that their identifiers have in BiGG, VMH, KEGG or MetaCyc, so a group may be only a fragment of its pathway.

1. (2S,3S)-3-hydroxy-2-methylbutanoyl-CoA:NAD+ oxidoreductase, EC 1.1.1.178, 1.1.1.35
   NAD + 2-methyl-3-hydroxy-butyryl-CoA ⇌ NADH + H+ + 2-Methylacetoacetyl-CoA  (cytosol)
   Genes: 1408443_._3_._peg_._870 or 1408443_._3_._peg_._870

2. acetyl-CoA:propanoyl-CoA 2-C-acetyltransferase, EC 2.3.1.16, 2.3.1.9
   Acetyl-CoA + Propionyl-CoA ⇌ CoA + 2-Methylacetoacetyl-CoA  (cytosol)
   Genes: 1408443_._3_._peg_._1401

3. L-Isoleucine:2-oxoglutarate aminotransferase, EC 2.6.1.42
   2-Oxoglutarate + L-Isoleucine ⇌ L-Glutamate + 3MOP  (cytosol)
   Genes: 1408443_._3_._peg_._1280 or 1408443_._3_._peg_._710

4. L-Valine:2-oxoglutarate aminotransferase, EC 2.6.1.42, 2.6.1.6
   2-Oxoglutarate + L-Valine ⇌ L-Glutamate + 3-Methyl-2-oxobutanoate  (cytosol)
   Genes: 1408443_._3_._peg_._1280 or 1408443_._3_._peg_._710

5. L-Leucine:2-oxoglutarate aminotransferase, EC 2.6.1.42, 2.6.1.6, 2.6.1.67
   2-Oxoglutarate + L-Leucine ⇌ L-Glutamate + 4MOP  (cytosol)
   Genes: 1408443_._3_._peg_._1280 or 1408443_._3_._peg_._710

6. (2S,3S)-3-Hydroxy-2-methylbutanoyl-CoA hydro-liase, EC 4.2.1.17
   2-methyl-3-hydroxy-butyryl-CoA → H2O + Tiglyl-CoA  (cytosol)

Genes: 1408443_._3_._peg_._870, 1408443_._3_._peg_._1280, 1408443_._3_._peg_._710, 1408443_._3_._peg_._1401